One subsystem of AGORA2 Streptococcus mutans TCI 234, a genome-scale metabolic model of Streptococcus mutans TCI 234, version 2.01: 5 reactions and 12 genes.

- 3,4-Dihydroxymandelaldehyde + H+ + NADH <-> 3,4-Dihydroxyphenylethyleneglycol + NAD+ in the cytosol. 3, 4-Dihydroxyphenylethyleneglycol:NAD+ Oxidoreductase (EC 1.1.1.1), encoded by KAI_RS0100585 or KAI_RS0108100.
- NAD+ + Prephenate -> 3-(4-hydroxyphenyl)pyruvate + CO2 + NADH in the cytosol. prephenate dehydrogenase (EC 1.3.1.12), encoded by WP_002271132.1 or KAI_RS0103430.
- 2-Oxoglutarate + L-tyrosine <-> 3-(4-hydroxyphenyl)pyruvate + L-glutamate in the cytosol. Tyrosine Transaminase (EC 2.6.1.1, 2.6.1.5, 2.6.1.57, 2.6.1.9), encoded by (KAI_RS0105775 or WP_019319191.1 or KAI_RS0102830 or KAI_RS0103575) or KAI_RS0100140 or (unknown gene and KAI_RS0105590).
- NADP+ + Prephenate -> 3-(4-hydroxyphenyl)pyruvate + CO2 + NADPH in the cytosol. PrephenateNADP+ oxidoreductase(decarboxylating) (EC 1.3.1.13), encoded by KAI_RS0103430 or WP_002271132.1.
- ATP + H+ + Protein tyrosine <-> Protein Tyrosine Phosphate + ADP in the cytosol. ATP:[protein]-L-tyrosine O-phosphotransferase (receptor-type), encoded by WP_019318908.1 or WP_002263236.1.

Subsystem: Tyrosine metabolism